Lactobacillus salivarius strain KLW010 (Tjmoutinho/Lactobacillus): Steroid biosynthesis
Organism: Ligilactobacillus salivarius
3 reactions and 1 gene.
The model file names no subsystems; reactions are grouped by the subsystem or pathway that their identifiers have in BiGG, VMH, KEGG or MetaCyc, so a group may be only a fragment of its pathway.

1. rxn07312 (rxn07312_c), EC 2.1.1.41
   S-Adenosyl-L-methionine + Cycloartenol <=> S-Adenosyl-homocysteine + H+ + 24-Methylenecycloartanol  (cytosol)
   Genes: 1624__SBML_DOTdSBML_DOT__peg_._754

2. S-Adenosyl-L-methionine:zymosterol C-methyltransferase (rxn03063_c), EC 2.1.1.41
   S-Adenosyl-L-methionine + Zymosterol <=> S-Adenosyl-homocysteine + H+ + Fecosterol  (cytosol)
   Genes: 1624__SBML_DOTdSBML_DOT__peg_._754

3. (S)-2,3-Epoxysqualene mutase (cyclizing, lanosterol-forming) (rxn02290_c), EC 5.4.99.7
   Lanosterol => Squalene 2,3-oxide  (cytosol)